One subsystem of AGORA2 Bacteroides caccae ATCC 43185, a genome-scale metabolic model of Bacteroides caccae ATCC 43185, version 2.01: 5 reactions and 4 genes.

1. N-acetylglutamate synthase, EC 2.3.1.1
   Acetyl-CoA + L-glutamate → N-acetyl-L-glutamate(2-) + CoA + H+  (cytosol)
   Genes: 411901.7.3103.peg
   MetaNetX MNXR30582

2. Acetylornithine deacetylase, reversible, EC 3.5.1.14, 3.5.1.16
   N(2)-acetyl-L-ornithine + H2O ⇌ Acetate + Ornithine  (cytosol)
   Genes: 411901.7.3100.peg
   MetaNetX MNXR30607

3. ornithine carbamoyltransferase, EC 2.1.3.3
   Carbamoyl phosphate + Ornithine ⇌ L-citrulline + H+ + phosphate  (cytosol)
   Genes: 411901.7.3063_22.peg
   MetaNetX MNXR51003

4. N-acetyl-g-glutamyl-phosphate reductase, EC 1.2.1.38
   2-acetamido-5-oxopentanoate + NADP+ + phosphate ⇌ N-acetyl-L-gamma-glutamyl phosphate(3-) + H+ + NADPH  (cytosol)
   Genes: 411901.7.3223_5.peg
   MetaNetX MNXR571

5. L-Glutamate 5-Semialdehyde Dehydratase (Spontaneous)
   L-Glutamate 5-semialdehyde → 1-Pyrroline-5-carboxylate + H2O + H+  (cytosol)
   Rhea 28237; KEGG R03314; MetaNetX MNXR99897

Genes: 411901.7.3103.peg, 411901.7.3100.peg, 411901.7.3223_5.peg, 411901.7.3063_22.peg

Subsystem: Urea cycle